One subsystem of Path2Models BMID000000142261, a genome-scale metabolic model of Chlamydia psittaci MN: 5 reactions and 4 genes.
The model assigns no subsystems; reactions are grouped by the KEGG pathway of their KEGG reaction, so a group may be only a fragment of its pathway. Arrows are two-way because the pipeline did not curate directions.

- H(+) + NADH(2-) + (2E)-Octadecenoyl-[acp] <-> Octadecanoyl-[acyl-carrier protein] + NAD(+) in the intracellular. R07765 (EC 1.3.1.93), encoded by B599_0421.
- H2O + (2E)-Octadecenoyl-[acp] <-> 3-Hydroxyoctadecanoyl-[acp] in the intracellular. R07764 (EC 4.2.1.134), encoded by B599_0103.
- H(+) + 3-Oxostearoyl-[acp] + NADPH <-> 3-Hydroxyoctadecanoyl-[acp] + NADP(+) in the intracellular. R07763 (EC 1.1.1.100), encoded by B599_0526.
- H(+) + 3-oxooctadecanoyl-CoA(4-) + NADPH <-> 3-hydroxyoctadecanoyl-CoA(4-) + NADP(+) in the intracellular. R07759 (EC 1.1.1.-, 1.1.1.211, 1.1.1.330), encoded by B599_0526.
- CO(2) + 3-Oxostearoyl-[acp] + holo-[acyl-carrier protein] <-> carboxyacetyl-[acyl-carrier protein] + palmitoyl-[acyl-carrier protein] in the intracellular. R07762 (EC 2.3.1.179, 2.3.1.199, 2.3.1.41), encoded by B599_0904.

Subsystem: Biosynthesis of unsaturated fatty acids